pyrimidine deoxyribonucleotides de novo biosynthesis III in an organism or community that the file does not name
Subsystem of C_symbiosum (DriesClose/Validation-PaRMMoSaHN), a genome-scale metabolic model of an organism or community that the file does not name. It holds 35 reactions and 30 genes.

reaction | equation | compartment | EC | gene rule | PMID
ATP phosphohydrolase (protein-secreting) | H2O + ATP → Phosphate + H+ + ADP | cytosol | 7.1.2.2, 3.6.3.14 | ((NOEMGP_14050 or NOEMGP_15090 or NOEMGP_17250) and (NOEMGP_17260 or NOEMGP_20690)) or NOEMGP_01070 or NOEMGP_04940 or NOEMGP_04945 or NOEMGP_05380 or NOEMGP_05385 or NOEMGP_06545 or NOEMGP_06730 or NOEMGP_08180 or NOEMGP_08330 or NOEMGP_09360 or NOEMGP_10235 or NOEMGP_11390 or NOEMGP_11760 or NOEMGP_11965 or NOEMGP_14830 or NOEMGP_15755 or NOEMGP_16685 or NOEMGP_17965 or NOEMGP_21585 | -
NAD+ phosphohydrolase | H2O + NAD → 2 H+ + AMP + Nicotinamide ribonucleotide | cytosol | 3.6.1.23, 3.6.1.9, 3.6.1.19 | NOEMGP_05320 or NOEMGP_09805 | -
ATP:2'-deoxy-5-hydroxymethylcytidine-5'-diphosphate phosphotransferase | ATP + 2'-Deoxy-5-hydroxymethylcytidine-5'-diphosphate ⇌ ADP + 2'-Deoxy-5-hydroxymethylcytidine-5'-triphosphate | cytosol | 2.7.4.6 | NOEMGP_16245 | -
ATP:UDP phosphotransferase | ATP + UDP ⇌ ADP + UTP | cytosol | 2.7.4.6 | NOEMGP_16245 | -
Uridine triphosphate pyrophosphohydrolase | H2O + UTP → PPi + 2 H+ + UMP | cytosol | 3.6.1.23, 3.6.1.9, 3.6.1.19 | NOEMGP_05320 or NOEMGP_09805 | -
FAD nucleotidohydrolase | H2O + FAD → 2 H+ + AMP + FMN | cytosol | 3.6.1.23, 3.6.1.9, 3.6.1.19 | NOEMGP_05320 or NOEMGP_09805 | -
UDP-glucose glucophosphohydrolase | H2O + UDP-glucose → 2 H+ + UMP + Glucose-1-phosphate | cytosol | 3.6.1.23, 3.6.1.9, 3.6.1.19 | NOEMGP_05320 or NOEMGP_09805 | -
ATP:GDP phosphotransferase | ATP + GDP ⇌ ADP + GTP | cytosol | 2.7.4.6 | NOEMGP_16245 | -
ATP:nucleoside-diphosphate phosphotransferase | ATP + NDP ⇌ ADP + NTP | cytosol | 2.7.4.6 | NOEMGP_16245 | -
GTP diphosphohydrolase (diphosphate-forming) | H2O + GTP → PPi + 2 H+ + GMP | cytosol | 3.6.1.23, 3.6.1.9, 3.6.1.19 | NOEMGP_05320 or NOEMGP_09805 | -
3'-phosphoadenylyl-sulfate sulfohydrolase | H2O + 3-phosphoadenylylsulfate → 2 H+ + Adenosine 3-5-bisphosphate + Sulfate | cytosol | 3.6.1.23, 3.6.1.9, 3.6.1.19 | NOEMGP_05320 or NOEMGP_09805 | -
ATP:CDP phosphotransferase | ATP + CDP ⇌ ADP + CTP | cytosol | 2.7.4.6 | NOEMGP_16245 | -
ATP:IDP phosphotransferase | ATP + IDP ⇌ ADP + ITP | cytosol | 2.7.4.6 | NOEMGP_16245 | -
Inosine 5'-triphosphate pyrophosphohydrolase | H2O + ITP → PPi + 2 H+ + IMP | cytosol | 3.6.1.23, 3.6.1.9, 3.6.1.19 | NOEMGP_05320 or NOEMGP_09805 | -
ATP:dTMP phosphotransferase | H+ + ATP + dTMP ⇌ ADP + dTDP | cytosol | 2.7.4.13, 2.7.4.12 | NOEMGP_02085 | -
ATP:dTDP phosphotransferase | ATP + dTDP ⇌ ADP + TTP | cytosol | 2.7.4.6 | NOEMGP_16245 | -
XTP pyrophosphohydrolase | H2O + XTP → PPi + 2 H+ + XMP | cytosol | 3.6.1.23, 3.6.1.9, 3.6.1.19 | NOEMGP_05320 or NOEMGP_09805 | -
Deamino-NAD+ nucleotidohydrolase | H2O + Deamido-NAD → 2 H+ + AMP + Nicotinate ribonucleotide | cytosol | 3.6.1.23, 3.6.1.9, 3.6.1.19 | NOEMGP_05320 or NOEMGP_09805 | -
Dephospho-CoA nucleotidohydrolase | H2O + Dephospho-CoA → 2 H+ + AMP + Phosphopantetheine | cytosol | 3.6.1.23, 3.6.1.9, 3.6.1.19 | NOEMGP_05320 or NOEMGP_09805 | -
ATP:dIDP phosphotransferase | ATP + dIDP ⇌ ADP + dITP | cytosol | 2.7.4.6 | NOEMGP_16245 | -
2'-Deoxyinosine-5'-triphosphate pyrophosphohydrolase | H2O + dITP → PPi + 2 H+ + dIMP | cytosol | 3.6.1.23, 3.6.1.9, 3.6.1.19 | NOEMGP_05320 or NOEMGP_09805 | -
Dinucleotide nucleotidohydrolase | H2O + Dinucleotide → 2 Mononucleotide | cytosol | 3.6.1.23, 3.6.1.9, 3.6.1.19 | NOEMGP_05320 or NOEMGP_09805 | -
inosine triphosphate pyrophosphatase | H2O + 6-Thioinosine-5'-triphosphate → PPi + H+ + 6-Thioinosine 5'-monophosphate | cytosol | 3.6.1.23, 3.6.1.9, 3.6.1.19 | NOEMGP_05320 or NOEMGP_09805 | -
ATP:dADP phosphotransferase | ATP + dADP ⇌ ADP + dATP | cytosol | 2.7.4.6 | NOEMGP_16245 | -
2'-Deoxyguanosine 5'-triphosphate diphosphohydrolase | H2O + dGTP → PPi + 2 H+ + dGMP | cytosol | 3.6.1.23, 3.6.1.9, 3.6.1.19 | NOEMGP_05320 or NOEMGP_09805 | -
ATP:dGDP phosphotransferase | ATP + dGDP ⇌ ADP + dGTP | cytosol | 2.7.4.6 | NOEMGP_16245 | -
ATP:dUMP phosphotransferase | H+ + ATP + dUMP ⇌ ADP + dUDP | cytosol | 2.7.4.12, 2.7.4.13, 2.7.4.9 | - | -
ATP:dUDP phosphotransferase | ATP + dUDP ⇌ ADP + dUTP | cytosol | 2.7.4.6 | NOEMGP_16245 | -
dUTP nucleotidohydrolase | H2O + dUTP → PPi + 2 H+ + dUMP | cytosol | 3.6.1.23, 3.6.1.9, 3.6.1.19 | NOEMGP_05320 or NOEMGP_09805 | -
ATP:dCDP phosphotransferase | ATP + dCDP ⇌ ADP + dCTP | cytosol | 2.7.4.6 | NOEMGP_16245 | -
2'-Deoxyadenosine 5'-diphosphate:oxidized-thioredoxin 2'-oxidoreductase | ADP + trdrd → H2O + dADP + trdox | cytosol | 1.17.4.1 | NOEMGP_02155 and NOEMGP_02160 | -
2'-Deoxyribonucleoside diphosphate:oxidized-thioredoxin 2'-oxidoreductase | H2O + trdox + 2'-Deoxyribonucleoside diphosphate ⇌ trdrd + Ribonucleoside diphosphate | cytosol | 1.17.4.1 | NOEMGP_02155 and NOEMGP_02160 | -
2'-Deoxyguanosine 5'-diphosphate:oxidized-thioredoxin 2'-oxidoreductase | GDP + trdrd → H2O + dGDP + trdox | cytosol | 1.17.4.1 | NOEMGP_02155 and NOEMGP_02160 | -
2'-Deoxyuridine 5'-diphosphate:oxidized-thioredoxin 2'-oxidoreductase | UDP + trdrd → H2O + dUDP + trdox | cytosol | 1.17.4.1 | NOEMGP_02155 and NOEMGP_02160 | -
2'-Deoxycytidine diphosphate:oxidized-thioredoxin 2'-oxidoreductase | CDP + trdrd → H2O + dCDP + trdox | cytosol | 1.17.4.1 | NOEMGP_02155 and NOEMGP_02160 | -

Genes: NOEMGP_14050, NOEMGP_15090, NOEMGP_17250, NOEMGP_17260, NOEMGP_20690, NOEMGP_01070, NOEMGP_04940, NOEMGP_04945, NOEMGP_05380, NOEMGP_05385, NOEMGP_06545, NOEMGP_06730, NOEMGP_08180, NOEMGP_08330, NOEMGP_09360, NOEMGP_10235, NOEMGP_11390, NOEMGP_11760, NOEMGP_11965, NOEMGP_14830, NOEMGP_15755, NOEMGP_16685, NOEMGP_17965, NOEMGP_21585, NOEMGP_05320, NOEMGP_09805, NOEMGP_16245, NOEMGP_02085, NOEMGP_02155, NOEMGP_02160